D-Glutamine and D-glutamate metabolism in Cytobacillus oceanisediminis 2691
Subsystem of KBase model GCF_000294775.2, a genome-scale metabolic model of Cytobacillus oceanisediminis 2691. It holds 3 reactions and 3 genes.
The model file names no subsystems; reactions are grouped by the subsystem or pathway that their identifiers have in BiGG, VMH, KEGG or MetaCyc, so a group may be only a fragment of its pathway.

1. UDP-N-acetylmuramate:L-alanine ligase (ADP-forming), EC 6.3.2.8
   ATP + L-Alanine + UDP-MurNAc -> ADP + Phosphate + H+ + UDP-N-acetylmuramoyl-L-alanine  (cytosol)
   Genes: A361_RS22505
   KEGG R03193

2. UDP-N-acetylmuramoyl-L-alanine:D-glutamate ligase(ADP-forming), EC 6.3.2.9
   ATP + D-Glutamate + UDP-N-acetylmuramoyl-L-alanine -> ADP + Phosphate + H+ + UDP-N-acetylmuramoyl-L-alanyl-D-glutamate  (cytosol)
   Genes: A361_RS09200
   KEGG R02783

3. glutamate racemase, EC 5.1.1.3
   L-Glutamate <-> D-Glutamate  (cytosol)
   Genes: A361_RS21910
   KEGG R00260

Genes: A361_RS22505, A361_RS09200, A361_RS21910